Folate transport and metabolism - Burkholderia thailandensis MSMB59
KEGG pathway btv04981
Organism: Burkholderia thailandensis MSMB59 (Prokaryotes > Bacteria > Betaproteobacteria > Burkholderia)
Derived from the reference map by orthology, which does not show that the pathway is active here.
Only part of this genome's gene assignments is listed here.
Class: Organismal Systems > Digestive system

## Genes
BTHA_1461: dihydrofolate reductase [K00287; EC 1.5.1.3]
BTHA_75: 5-methyltetrahydrofolate--homocysteine methyltransferase [K00548; EC 2.1.1.13]
metH (BTHA_76): 5-methyltetrahydrofolate--homocysteine methyltransferase [K00548; EC 2.1.1.13]
thyA (BTHA_1466): thymidylate synthase [K00560; EC 2.1.1.45]
BTHA_3844: thymidylate synthase family protein [K00560; EC 2.1.1.45]
BTHA_1163: beta-eliminating lyase family protein [K00600; EC 2.1.2.1]
glyA2 (BTHA_5591): serine hydroxymethyltransferase 2 [K00600; EC 2.1.2.1]
BTHA_201: 5-formyltetrahydrofolate cyclo-ligase [K01934; EC 6.3.3.2]
